EMBL GEMs Prevotella oris DSM 18711 JCM 12252: Transport
Organism: Prevotella oris DSM 18711 JCM 12252
44 reactions and 10 genes.
The model file names no subsystems; reactions are grouped by the subsystem or pathway that their identifiers have in BiGG, VMH, KEGG or MetaCyc, so a group may be only a fragment of its pathway.

1. 3  AMP transport inout via proton symport (3AMPt6)
   3'-AMP [extracellular space] + H+ [extracellular space] ⇌ H+ [cytosol] + 3'-AMP [cytosol]

2. 3  CMP transport in via proton symport (3CMPt6)
   3'-cmp [extracellular space] + H+ [extracellular space] ⇌ H+ [cytosol] + 3'-cmp [cytosol]

3. Guanosine 3  phsophate transport inout via proton symport (3GMPt6)
   3'-GMP [extracellular space] + H+ [extracellular space] ⇌ H+ [cytosol] + 3'-GMP [cytosol]

4. 3  UMP transport in via proton symport (3UMPt6)
   3'-UMP [extracellular space] + H+ [extracellular space] ⇌ H+ [cytosol] + 3'-UMP [cytosol]

5. 4 aminobenzoate extracellular to cytosol (ABZtex)
   4-Aminobenzoate [extracellular space] ⇌ 4-Aminobenzoate [cytosol]

6. Agmatine/putrescine antiporter (periplasm) (AGMPTRCtpp)
   Putrescine [cytosol] + Agmatine [periplasm] ⇌ Agmatine [cytosol] + Putrescine [periplasm]

7. L-arabinose transport via ABC system (ARBabc), EC 3.6.3.17
   ATP [cytosol] + H2O [cytosol] + L-Arabinose [extracellular space] → ADP [cytosol] + L-Arabinose [cytosol] + H+ [cytosol] + Phosphate [cytosol]

8. L-arabinose transport via proton symport (ARBt2r)
   L-Arabinose [extracellular space] + H+ [extracellular space] ⇌ L-Arabinose [cytosol] + H+ [cytosol]
   Genes: EL210_RS07260 [WP_018920160_1]

9. Oligo-cellulose (6) transport via ABC system (CEL6abc)
   ATP [cytosol] + H2O [cytosol] + Cellulose (n=6 repeating units) [extracellular space] → ADP [cytosol] + H+ [cytosol] + Phosphate [cytosol] + Cellulose (n=6 repeating units) [cytosol]

10. Copper export via ATPase (Cut1), EC 3.6.3.4
   ATP [cytosol] + Cu2+ [cytosol] + H2O [cytosol] → ADP [cytosol] + H+ [cytosol] + Phosphate [cytosol] + Cu2+ [extracellular space]
   Genes: EL210_RS01405 [WP_004374347_1] or EL210_RS01400 [WP_018919446_1]

11. Cys Gly transport in via symport (CYSGLYt2ir)
   Cys-Gly [extracellular space] + H+ [extracellular space] → Cys-Gly [cytosol] + H+ [cytosol]

12. Dodecanoate transport via proton symport (DDCAt2pp)
   Dodecanoate (n-C12:0) [periplasm] + H+ [periplasm] → Dodecanoate (n-C12:0) [cytosol] + H+ [cytosol]

13. D-serine transport via proton symport (DSERt2)
   H+ [extracellular space] + D-Serine [extracellular space] ⇌ H+ [cytosol] + D-Serine [cytosol]

14. Ethanesulfonate transport via ABC system (ETHSabc)
   ATP [cytosol] + H2O [cytosol] + Ethanesulfonate [extracellular space] → ADP [cytosol] + H+ [cytosol] + Phosphate [cytosol] + Ethanesulfonate [cytosol]

15. Iron (II) transport via ABC system (FE2abc)
   ATP [cytosol] + H2O [cytosol] + Fe2+ [extracellular space] → ADP [cytosol] + Fe2+ [cytosol] + H+ [cytosol] + Phosphate [cytosol]
   Genes: era [WP_004374203_1] or feoB [WP_018920196_1]

16. Folate transport via proton simport (FOLt)
   H+ [extracellular space] + Folate [extracellular space] ⇌ H+ [cytosol] + Folate [cytosol]

17. Fumarate reversible transport via symport (FUMt2r)
   Fumarate [extracellular space] + H+ [extracellular space] ⇌ Fumarate [cytosol] + H+ [cytosol]

18. D galactose transport in via proton symport (GALt2)
   D-Galactose [extracellular space] + H+ [extracellular space] → D-Galactose [cytosol] + H+ [cytosol]
   Genes: EL210_RS11555 [WP_018920452_1]

19. Galactitol transport via PEP:Pyr PTS (GALTpts)
   Phosphoenolpyruvate [cytosol] + Galactitol [extracellular space] → Galactitol 1-phosphate [cytosol] + Pyruvate [cytosol]

20. D-glucuronate transport via proton symport, reversible (GLCURt2r)
   D-Glucuronate [extracellular space] + H+ [extracellular space] ⇌ D-Glucuronate [cytosol] + H+ [cytosol]

21. Glucan transport via ATP transporter (GLUCAN2abc)
   ATP [cytosol] + H2O [cytosol] + Beta-1,3/1,4-glucan (Barley, n=6, Glc beta1->3,4 Glc) [extracellular space] → ADP [cytosol] + H+ [cytosol] + Phosphate [cytosol] + Beta-1,3/1,4-glucan (Barley, n=6, Glc beta1->3,4 Glc) [cytosol]

22. Glucan transport via ATP transporter (GLUCANabc)
   ATP [cytosol] + H2O [cytosol] + Beta-1,3/1,4-glucan (Barley, n=4, Glc beta1->3,4 Glc) [extracellular space] → ADP [cytosol] + H+ [cytosol] + Phosphate [cytosol] + Beta-1,3/1,4-glucan (Barley, n=4, Glc beta1->3,4 Glc) [cytosol]

23. Glycerol 3 phosphate transport in via proton symport (GLY3Pt2)
   Glycerol 3-phosphate [extracellular space] + H+ [extracellular space] → Glycerol 3-phosphate [cytosol] + H+ [cytosol]
   Genes: EL210_RS04185 [WP_004375337_1]

24. Glycerol-3-phosphate : phosphate antiporter (GLYC3Pt6)
   Phosphate [cytosol] + Glycerol 3-phosphate [extracellular space] → Glycerol 3-phosphate [cytosol] + Phosphate [extracellular space]
   Genes: EL210_RS04185 [WP_004375337_1]

25. GMP transport inout via proton symport (GMPt6)
   GMP [extracellular space] + H+ [extracellular space] ⇌ GMP [cytosol] + H+ [cytosol]

26. Hexadecanoate transport via proton symport (HDCAt2pp)
   H+ [periplasm] + Hexadecanoate (n-C16:0) [periplasm] → H+ [cytosol] + Hexadecanoate (n-C16:0) [cytosol]
   Genes: EL210_RS01530 [WP_018919471_1]

27. L histidine reversible transport via proton symport (HISt2r)
   H+ [extracellular space] + L-Histidine [extracellular space] ⇌ H+ [cytosol] + L-Histidine [cytosol]

28. Indoleacetaldehyde transport  extracellular (ID3ACALDt)
   Indole 3 acetaldehyde [cytosol] ⇌ Indole 3 acetaldehyde [extracellular space]

29. Inositol transport in via proton symport (INSTt2)
   H+ [extracellular space] + Myo-Inositol [extracellular space] ⇌ H+ [cytosol] + Myo-Inositol [cytosol]

30. Laminoribiose transport via ABC-transporter (LMN2abc)
   ATP [cytosol] + H2O [cytosol] + Laminaribiose [extracellular space] → ADP [cytosol] + H+ [cytosol] + Phosphate [cytosol] + Laminaribiose [cytosol]

31. Maltose transport via ABC system (MALTabc), EC 3.6.3.19
   ATP [cytosol] + H2O [cytosol] + Maltose [extracellular space] → ADP [cytosol] + H+ [cytosol] + Maltose [cytosol] + Phosphate [cytosol]

32. Malate transport via diffusion (periplasm to cytosol) (MALtpp)
   H+ [periplasm] + L-Malate [periplasm] ⇌ H+ [cytosol] + L-Malate [cytosol]

33. Magnesium transport via ABC system (MG2abc), EC 3.6.3.2
   ATP [cytosol] + H2O [cytosol] + Magnesium [extracellular space] → ADP [cytosol] + H+ [cytosol] + Magnesium [cytosol] + Phosphate [cytosol]
   Genes: EL210_RS13060 [WP_004375629_1]

34. Nickel transport via ABC system (NIabc), EC 3.6.3.24
   ATP [cytosol] + H2O [cytosol] + Nickel [extracellular space] → ADP [cytosol] + H+ [cytosol] + Nickel [cytosol] + Phosphate [cytosol]

35. O-antigen unit (O5) translocase (OAO5t3pp)
   H+ [periplasm] + Undecaprenyl diphosphate galactose-rhamnose-mannose-abequose-acetyl [cytosol] → H+ [cytosol] + Undecaprenyl diphosphate galactose-rhamnose-mannose-abequose-acetyl [periplasm]

36. O-antigen unit (O5) translocase (OAO5t3ex)
   Undecaprenyl diphosphate galactose-rhamnose-mannose-abequose-acetyl [periplasm] → Undecaprenyl diphosphate galactose-rhamnose-mannose-abequose-acetyl [extracellular space]

37. Octadecenoate transport via proton symport (OCDCEAt2pp)
   H+ [periplasm] + Octadecenoate (n-C18:1) [periplasm] → H+ [cytosol] + Octadecenoate (n-C18:1) [cytosol]

38. Phosphate transport in/out via three Na+ symporter (PIt7)
   3 Sodium [extracellular space] + Phosphate [extracellular space] → 3 Sodium [cytosol] + Phosphate [cytosol]
   Genes: EL210_RS02890 [WP_025879674_1]

39. Raffinose transport in via proton symport (RAFFINt2)
   H+ [extracellular space] + Raffinose [extracellular space] → H+ [cytosol] + Raffinose [cytosol]

40. Trehalose transport via PEP:Pyr PTS (TREpts), EC 2.7.1.69
   Phosphoenolpyruvate [cytosol] + Trehalose [extracellular space] → Pyruvate [cytosol] + Alpha,alpha'-Trehalose 6-phosphate [cytosol]

41. L valine reversible transport via proton symport (VALt2r)
   H+ [extracellular space] + L-Valine [extracellular space] ⇌ H+ [cytosol] + L-Valine [cytosol]

42. Xylotriose ABC transport (XYL3abc)
   ATP [cytosol] + H2O [cytosol] + Xylotriose [extracellular space] → ADP [cytosol] + H+ [cytosol] + Phosphate [cytosol] + Xylotriose [cytosol]

43. Oligo-xylan ABC transport (XYLANabc)
   ATP [cytosol] + H2O [cytosol] + Xylan (4 backbone units, 1 glcur side chain) [extracellular space] → ADP [cytosol] + H+ [cytosol] + Phosphate [cytosol] + Xylan (4 backbone units, 1 glcur side chain) [cytosol]

44. Xylobiose ABC transport (XYLBabc)
   ATP [cytosol] + H2O [cytosol] + Xylobiose [extracellular space] → ADP [cytosol] + H+ [cytosol] + Phosphate [cytosol] + Xylobiose [cytosol]

Genes: EL210_RS07260, EL210_RS01405, EL210_RS01400, era, feoB, EL210_RS11555, EL210_RS04185, EL210_RS01530, EL210_RS13060, EL210_RS02890